Cysteine and methionine metabolism in Rickettsia prowazekii str. NMRC Madrid E
Subsystem of 1290427.3 (emmamglass/PATHGENN), a genome-scale metabolic model of Rickettsia prowazekii str. NMRC Madrid E. It holds 7 reactions and 6 genes.
The model file names no subsystems; reactions are grouped by the subsystem or pathway that their identifiers have in BiGG, VMH, KEGG or MetaCyc, so a group may be only a fragment of its pathway.
Gene identifiers with a prefix, such as daa:AKL17_2636, appear to be sequence matches in KEGG and can belong to other species.

1. 5-Methyltetrahydrofolate:L-homocysteine S-methyltransferase (rxn35345_c), EC 2.1.1.13
   Homocysteine + 5-Methyltetrahydrofolate <=> L-Methionine + Tetrahydrofolate  (cytosol)
   Genes: daa:AKL17_2636

2. Methionine Adenosyltransferase (rxn28979_c), EC 2.5.1.6
   H2O + ATP + L-Methionine => Phosphate + PPi + S-Adenosyl-L-methionine + H+  (cytosol)
   Genes: rpn:H374_2690 or rpo:MA1_03760

3. DNA (cytosine-5-)-methyltransferase (rxn35283_c), EC 2.1.1.37
   DNA cytosine + S-Adenosyl-L-methionine <=> DNA 5-methylcytosine + S-Adenosyl-homocysteine + H+  (cytosol)
   Genes: ank:AnaeK_3948

4. (R)-2-hydroxyacid:NAD+ oxidoreductase (rxn04934_c), EC 1.1.1.272, 1.1.1.337
   (2R)-3-Sulfolactate + NAD <=> NADH + H+ + 3-Sulfopyruvate  (cytosol)
   Genes: rpn:H374_6970

5. L-Cysteate:2-oxoglutarate aminotransferase (rxn33740_c), EC 2.6.1.1
   L-Cysteate + 2-Oxoglutarate <=> 3-Sulfopyruvate + L-Glutamate  (cytosol)
   Genes: rpr:RP091

6. 3-Sulfino-L-Alanine:2-Oxoglutarate Aminotransferase (rxn33295_c), EC 2.6.1.1
   3-Sulfinoalanine + 2-Oxoglutarate <=> 3-Sulfinopyruvate + L-Glutamate  (cytosol)
   Genes: rpr:RP091

7. CGT (rxn34671_c), EC 2.6.1.1, 2.6.1.3
   Mercaptopyruvate + L-Glutamate <=> L-Cysteine + 2-Oxoglutarate  (cytosol)
   Genes: rpr:RP091